blankName (saracardoso/Metabolic_Models): Alanine, aspartate and glutamate metabolism
Organism: Homo sapiens
37 reactions and 37 genes.

reaction | equation | compartment | EC | gene rule | PMID
MAR03822 | 1-pyrroline-5-carboxylate + 2 H2O + NAD+ => glutamate + H+ + NADH | mitochondria | 1.5.1.12 | ALDH4A1 | - Closed in the default model.
MAR03802 | AKG + 2 H+ + NADH + NH3 <=> glutamate + H2O + NAD+ | mitochondria | 1.4.1.3 | GLUD1 or GLUD2 | 11254391, 3377777
MAR03827 | AKG + aspartate <=> glutamate + OAA | mitochondria | 2.6.1.1 | GOT2 | 3207426, 7499788, 7719646
MAR04693 | 4-aminobutyrate + AKG <=> glutamate + succinate semialdehyde | mitochondria | 2.6.1.19 | ABAT | -
MAR04287 | H2O + NADP+ + succinate semialdehyde => 2 H+ + NADPH + succinate | mitochondria | 1.2.1.16 | LDHA | 4066712, 7814412
MAR04285 | H2O + NAD+ + succinate semialdehyde => 2 H+ + NADH + succinate | mitochondria | 1.2.1.24, 1.2.1.16 | ALDH5A1 or KIAA0319 | 3190233, 656447, 7616245, 7814412 Closed in the default model.
Formation of 4-Hydroxy-Butyrate | H+ + NADH + succinate semialdehyde => NAD+ + 4-Hydroxy-Butyrate | mitochondria | 2.3.1.9 | - | 9553943, 3126356
MAR03862 | asparagine + H2O => aspartate + H+ + NH3 | mitochondria | 3.4.19.5 | ASRGL1 or ASPG | - Closed in the default model.
MAR08626 | acetyl-CoA + aspartate => CoA + H+ + N-acetyl-L-aspartate | mitochondria | - | ASPNAT | - Closed in the default model.
MAR03870 | GSSG + H+ + NADPH => 2 GSH + NADP+ | mitochondria | 1.8.1.7 | GSR | 10708558, 10781871, 1154381, 12821209, 237922, 3003504, 31912, 4380255, 6170346, 8981046, 9621574 Closed in the default model.
MAR03873 | 2 ATP + CO2 + H2O + NH3 => 2 ADP + carbamoyl-phosphate + 2 H+ + Pi | mitochondria | 6.3.4.16 | CPS1 | 15897806, 175068, 2893372, 3886433, 4347313, 7248316 Closed in the default model.
MAR08654 | 2 ATP + HCO3- + NH3 => 2 ADP + carbamoyl-phosphate + H+ + Pi | mitochondria | 6.3.4.16 | CPS1 | - Closed in the default model.
MAR03892 | glutamine + H2O => glutamate + H+ + NH3 | mitochondria | 3.5.1.2, 3.5.1.38 | GLS | 11015561, 11130979, 17267261, 6704422
MAR04118 | GSSG + H+ + NADPH => 2 GSH + NADP+ | cytosol | 1.8.1.7 | GSR | 10708558, 10781871, 1154381, 12821209, 237922, 3003504, 31912, 4380255, 6170346, 8981046, 9621574
MAR06969 | H2O + N-acetyl-L-asparagine => acetate + asparagine | cytosol | 3.5.1.15 | ASPA or ACY3 | 10837925, 8252036 Closed in the default model.
MAR04172 | asparagine + H2O => aspartate + H+ + NH3 | cytosol | 3.5.1.1, 3.5.1.38 | ASRGL1 or ASPG | 4311065, 4894450 Closed in the default model.
MAR03811 | aspartate + ATP + citrulline => AMP + argininosuccinate + H+ + PPi | cytosol | 6.3.4.5 | ASS1 | 12055339, 518841, 6194510, 650761, 652976, 7776957 Closed in the default model.
MAR03813 | arginine + fumarate <=> argininosuccinate | cytosol | 4.3.2.1 | ASL or CRCP | 11092456, 12055339
MAR03829 | AKG + aspartate <=> glutamate + OAA | cytosol | 2.6.1.1 | GOT1 or GOT1L1 | 3207426, 7499788, 7719646
MAR03890 | ATP + glutamate + NH3 => ADP + glutamine + Pi | cytosol | 6.3.1.2 | GLUL or LGSN | 11080211, 1356223, 14583610, 16213501, 7595668, 8838581, 9053810 Closed in the default model.
MAR09802 | glutamine + H2O => glutamate + H+ + NH3 | cytosol | 3.5.1.2, 3.5.1.38 | GLS2 | 11015561, 11130979, 17267261, 6704422 Closed in the default model.
MAR03899 | AKG + alanine <=> glutamate + pyruvate | cytosol | 2.6.1.2 | GPT | 15663181, 2088925, 454616
MAR04690 | glutamate + H+ => 4-aminobutyrate + CO2 | cytosol | 4.1.1.15 | GAD1 or GAD2 | - Closed in the default model.
MAR06970 | (S)-2-aminobutanoate + AKG <=> 2-oxobutyrate + glutamate | cytosol | 2.6.1.2 | GPT | 6820415
MAR04196 | glutamine + pyruvate => 2-oxoglutaramate + alanine | cytosol | 2.6.1.15, 2.6.1.63 | KYAT1 | 12850267, 1296212, 3003500, 4762917, 4797019, 4822504, 5059882 Closed in the default model.
MAR04114 | 2-oxoglutaramate + H2O => AKG + H+ + NH3 | cytosol | 3.5.1.3 | NIT2 | 3003502, 319948, 4436326, 5114531, 894284 Closed in the default model.
MAR07642 | D-alanine <=> alanine | cytosol | - | PLPBP | -
MAR03903 | aspartate + ATP + glutamine + H2O => AMP + asparagine + glutamate + H+ + PPi | cytosol | 6.3.5.4 | ASNS | 4216348
MAR03831 | aspartate => fumarate + H+ + NH3 | cytosol | 4.3.1.1 | FH | -
MAR07641 | D-aspartate + H2O + O2 => H+ + H2O2 + NH3 + OAA | peroxisome | 1.4.3.1 | DDO | -
MAR08628 | H2O + N-acetyl-L-aspartate => acetate + aspartate | cytosol | 3.5.1.15 | ASPA or ACY3 | - Closed in the default model.
MAR03804 | AKG + 2 H+ + NADPH + NH3 => glutamate + H2O + NADP+ | mitochondria | 1.4.1.3 | GLUD1 or GLUD2 | 11254391, 3377777 Closed in the default model.
MAR03865 | 3-sulfinoalanine + AKG + H+ => 3-sulfinylpyruvic acid + glutamate | mitochondria | 2.6.1.1, 2.6.1.7 | GOT2 | -
MAR04109 | AKG + alanine => glutamate + pyruvate | mitochondria | 2.6.1.2 | GPT2 | 15663181, 2088925, 454616 Closed in the default model.
MAR04197 | glutamine + pyruvate => 2-oxoglutaramate + alanine | mitochondria | 2.6.1.15, 2.6.1.63 | AADAT or KYAT3 | 12850267, 1296212, 3003500, 4762917, 4797019, 4822504, 5059882 Closed in the default model.
MAR04115 | 2-oxoglutaramate + H2O => AKG + H+ + NH3 | mitochondria | 3.5.1.3 | NIT2 | 3003502, 319948, 4436326, 5114531, 894284 Closed in the default model.
MAR06780 | AKG + tyrosine => 4-hydroxyphenylpyruvate + glutamate | mitochondria | 2.6.1.5, 2.6.1.57, 2.6.1.1 | GOT2 or TAT | -